Fructose and mannose metabolism in Saccharomyces cerevisiae S288C
Subsystem of Model Exported from COBRA Toolbox (hongzhonglu/yeast_GEM_multi_omics_analysis), a genome-scale metabolic model of Saccharomyces cerevisiae S288C. It holds 6 reactions and 7 genes.

1. mannose-1-phosphate guanylyltransferase
   D-mannose 1-phosphate + GTP + H+ -> diphosphate + GDP-alpha-D-mannose  (cytoplasm)
   Genes: PSA1 [YDL055C]

2. phosphomannomutase
   D-mannose 1-phosphate <-> D-mannose 6-phosphate  (cytoplasm)
   Genes: SEC53 [YFL045C]

3. mannose-6-phosphate isomerase
   D-mannose 6-phosphate <-> D-fructose 6-phosphate  (cytoplasm)
   Genes: PMI40 [YER003C]
   Note: alternative MetaNetX ID MNXR124423 (PR #220)

4. 6-phosphofructo-2-kinase
   ATP + D-fructose 6-phosphate -> ADP + beta-D-fructose 2,6-bisphosphate + H+  (cytoplasm)
   Genes: PFK26 [YIL107C] or PFK27 [YOL136C]

5. fructose-1-phosphate kinase
   ATP + D-fructose 1-phosphate -> ADP + D-fructose 1,6-bisphosphate + H+  (cytoplasm)

6. D-glyceraldehyde kinase
   ATP + D-glyceraldehyde -> ADP + glyceraldehyde 3-phosphate + H+  (cytoplasm)
   Genes: DAK1 [YML070W] or DAK2 [YFL053W]
   Note: New rxns from databases curation (PR #304)

Genes: PFK26, PFK27, PSA1, PMI40, SEC53, DAK1, DAK2